Fatty acid synthesis in Staphylococcus aureus subsp aureus VRS3a
Subsystem of AGORA2 Staphylococcus aureus subsp aureus VRS3a, a genome-scale metabolic model of Staphylococcus aureus subsp aureus VRS3a, version 2.01. It holds 124 reactions and 11 genes.

1. 2-methylpropionyl-ACPmalonyl-[acyl-carrier-protein] C-acyltransferase (decarboxylating) (3OAS2M3), EC 2.3.1.41
   2-methylpropionyl-ACP,isobutyryl-ACP + proton + Malonyl-[acyl-carrier protein] -> 4-methyl-3-oxo-pentanoyl-ACP + acyl carrier protein + Carbon dioxide  (cytosol)
   Genes: MQE_RS08930 and MQE_RS08935

2. 4-methyl-3-oxo-pentanoyl-ACPNADP+ oxidoreductase (3OAR4M5), EC 1.1.1.100
   4-methyl-3-oxo-pentanoyl-ACP + proton + Nicotinamide adenine dinucleotide phosphate - reduced <-> 4-methyl-3-hydroxy-pentanoyl-ACP + Nicotinamide adenine dinucleotide phosphate  (cytosol)
   Genes: MQE_RS10240

3. 3-methylbutanoyl-ACPmalonyl-[acyl-carrier-protein] C-acyltransferase (decarboxylating) (3OAS3M4), EC 2.3.1.41
   3-methylbutanoyl-ACP,isovaleryl-ACP + proton + Malonyl-[acyl-carrier protein] -> 5-methyl-3-oxo-hexanoyl-ACP + acyl carrier protein + Carbon dioxide  (cytosol)
   Genes: MQE_RS08935 and MQE_RS08930

4. 5-methyl-3-oxo-hexanoyl-ACPNADP+ oxidoreductase (3OAR5M6), EC 1.1.1.100
   5-methyl-3-oxo-hexanoyl-ACP + proton + Nicotinamide adenine dinucleotide phosphate - reduced <-> 5-methyl-3-hydroxy-hexanoyl-ACP + Nicotinamide adenine dinucleotide phosphate  (cytosol)
   Genes: MQE_RS10240

5. 5-methyl-3-hydroxy-hexanoyl-ACP hydro-lyase (3HAD5M6), EC 4.2.1.59
   5-methyl-3-hydroxy-hexanoyl-ACP -> 5-methyl-trans-hex-2-enoyl-ACP + Water  (cytosol)

6. 5-methyl-trans-hex-2-enoyl-ACPNAD+ oxidoreductase (A-specific) (EAR5M6x), EC 1.3.1.9
   5-methyl-trans-hex-2-enoyl-ACP + proton + Nicotinamide adenine dinucleotide - reduced -> 5-methyl-hexanoyl-ACP + Nicotinamide adenine dinucleotide  (cytosol)
   Genes: MQE_RS09065

7. 5-methyl-hexanoyl-ACPmalonyl-[acyl-carrier-protein] C-acyltransferase (decarboxylating) (3OAS5M6), EC 2.3.1.41
   5-methyl-hexanoyl-ACP + proton + Malonyl-[acyl-carrier protein] -> 7-methyl-3-oxo-octanoyl-ACP + acyl carrier protein + Carbon dioxide  (cytosol)
   Genes: MQE_RS08930 and MQE_RS08935

8. 7-methyl-3-oxo-octanoyl-ACPNADP+ oxidoreductase (3OAR7M8), EC 1.1.1.100
   7-methyl-3-oxo-octanoyl-ACP + proton + Nicotinamide adenine dinucleotide phosphate - reduced <-> 7-methyl-3-hydroxy-octanoyl-ACP + Nicotinamide adenine dinucleotide phosphate  (cytosol)
   Genes: MQE_RS10240

9. 7-methyl-3-hydroxy-octanoyl-ACP hydro-lyase (3HAD7M8), EC 4.2.1.59
   7-methyl-3-hydroxy-octanoyl-ACP -> 7-methyl-trans-oct-2-enoyl-ACP + Water  (cytosol)

10. 7-methyl-trans-oct-2-enoyl-ACPNAD+ oxidoreductase (A-specific) (EAR7M8x), EC 1.3.1.9
   7-methyl-trans-oct-2-enoyl-ACP + proton + Nicotinamide adenine dinucleotide - reduced -> 7-methyl-octanoyl-ACP + Nicotinamide adenine dinucleotide  (cytosol)
   Genes: MQE_RS09065

11. 7-methyl-octanoyl-ACPmalonyl-[acyl-carrier-protein] C-acyltransferase (decarboxylating) (3OAS7M8), EC 2.3.1.41
   7-methyl-octanoyl-ACP + proton + Malonyl-[acyl-carrier protein] -> 9-methyl-3-oxo-decanoyl-ACP + acyl carrier protein + Carbon dioxide  (cytosol)
   Genes: MQE_RS08930 and MQE_RS08935

12. 9-methyl-3-oxo-decanoyl-ACPNADP+ oxidoreductase (3OAR9M10), EC 1.1.1.100
   9-methyl-3-oxo-decanoyl-ACP + proton + Nicotinamide adenine dinucleotide phosphate - reduced <-> 9-methyl-3-hydroxy-decanoyl-ACP + Nicotinamide adenine dinucleotide phosphate  (cytosol)
   Genes: MQE_RS10240

13. 9-methyl-3-hydroxy-decanoyl-ACP hydro-lyase (3HAD9M10), EC 4.2.1.59
   9-methyl-3-hydroxy-decanoyl-ACP -> 9-methyl-trans-dec-2-enoyl-ACP + Water  (cytosol)

14. 9-methyl-trans-dec-2-enoyl-ACPNAD+ oxidoreductase (A-specific) (EAR9M10x), EC 1.3.1.9
   9-methyl-trans-dec-2-enoyl-ACP + proton + Nicotinamide adenine dinucleotide - reduced -> 9-methyl-decanoyl-ACP + Nicotinamide adenine dinucleotide  (cytosol)
   Genes: MQE_RS09065

15. 9-methyl-decanoyl-ACPmalonyl-[acyl-carrier-protein] C-acyltransferase (decarboxylating) (3OAS9M10), EC 2.3.1.41
   9-methyl-decanoyl-ACP + proton + Malonyl-[acyl-carrier protein] -> 11-methyl-3-oxo-dodecanoyl-ACP + acyl carrier protein + Carbon dioxide  (cytosol)
   Genes: MQE_RS08930 and MQE_RS08935

16. 11-methyl-3-oxo-dodecanoyl-ACPNADP+ oxidoreductase (3OAR11M12), EC 1.1.1.100
   11-methyl-3-oxo-dodecanoyl-ACP + proton + Nicotinamide adenine dinucleotide phosphate - reduced <-> 11-methyl-3-hydroxy-dodecanoyl-ACP + Nicotinamide adenine dinucleotide phosphate  (cytosol)
   Genes: MQE_RS10240

17. 11-methyl-3-hydroxy-dodecanoyl-ACP hydro-lyase (3HAD11M12), EC 4.2.1.59
   11-methyl-3-hydroxy-dodecanoyl-ACP -> 11-methyl-trans-dodec-2-enoyl-ACP + Water  (cytosol)

18. 11-methyl-trans-dodec-2-enoyl-ACPNAD+ oxidoreductase (A-specific) (EAR11M12x), EC 1.3.1.9
   11-methyl-trans-dodec-2-enoyl-ACP + proton + Nicotinamide adenine dinucleotide - reduced -> 11-methyl-dodecanoyl-ACP + Nicotinamide adenine dinucleotide  (cytosol)
   Genes: MQE_RS09065

19. 11-methyl-dodecanoyl-ACPmalonyl-[acyl-carrier-protein] C-acyltransferase (decarboxylating) (3OAS11M12), EC 2.3.1.41
   11-methyl-dodecanoyl-ACP + proton + Malonyl-[acyl-carrier protein] -> 13-methyl-3-oxo-tetra-decanoyl-ACP + acyl carrier protein + Carbon dioxide  (cytosol)
   Genes: MQE_RS08935 and MQE_RS08930

20. 13-methyl-3-oxo-tetra-decanoyl-ACPNADP+ oxidoreductase (3OAR13M14), EC 1.1.1.100
   13-methyl-3-oxo-tetra-decanoyl-ACP + proton + Nicotinamide adenine dinucleotide phosphate - reduced <-> 13-methyl-3-hydroxy-tetra-decanoyl-ACP + Nicotinamide adenine dinucleotide phosphate  (cytosol)
   Genes: MQE_RS10240

21. 13-methyl-3-hydroxy-tetra-decanoyl-ACP hydro-lyase (3HAD13M14), EC 4.2.1.59
   13-methyl-3-hydroxy-tetra-decanoyl-ACP -> 13-methyl-trans-tetra-dec-2-enoyl-ACP + Water  (cytosol)

22. 13-methyl-trans-tetra-dec-2-enoyl-ACPNAD+ oxidoreductase (A-specific) (EAR13M14x), EC 1.3.1.9
   13-methyl-trans-tetra-dec-2-enoyl-ACP + proton + Nicotinamide adenine dinucleotide - reduced -> 13-methyl-tetra-decanoyl-ACP + Nicotinamide adenine dinucleotide  (cytosol)
   Genes: MQE_RS09065

23. 13-methyl-tetra-decanoyl-ACPmalonyl-[acyl-carrier-protein] C-acyltransferase (decarboxylating) (3OAS13M14), EC 2.3.1.41
   13-methyl-tetra-decanoyl-ACP + proton + Malonyl-[acyl-carrier protein] -> 15-methyl-3-oxo-hexa-decanoyl-ACP + acyl carrier protein + Carbon dioxide  (cytosol)
   Genes: MQE_RS08935 and MQE_RS08930

24. 15-methyl-3-oxo-hexa-decanoyl-ACPNADP+ oxidoreductase (3OAR15M16), EC 1.1.1.100
   15-methyl-3-oxo-hexa-decanoyl-ACP + proton + Nicotinamide adenine dinucleotide phosphate - reduced <-> 15-methyl-3-hydroxy-hexa-decanoyl-ACP + Nicotinamide adenine dinucleotide phosphate  (cytosol)
   Genes: MQE_RS10240

25. 15-methyl-3-hydroxy-hexa-decanoyl-ACP hydro-lyase (3HAD15M16), EC 4.2.1.59
   15-methyl-3-hydroxy-hexa-decanoyl-ACP -> 15-methyl-trans-hexa-dec-2-enoyl-ACP + Water  (cytosol)

26. 15-methyl-trans-hexa-dec-2-enoyl-ACPNAD+ oxidoreductase (A-specific) (EAR15M16x), EC 1.3.1.9
   15-methyl-trans-hexa-dec-2-enoyl-ACP + proton + Nicotinamide adenine dinucleotide - reduced -> 15-methyl-hexa-decanoyl-ACP + Nicotinamide adenine dinucleotide  (cytosol)
   Genes: MQE_RS09065

27. 4-methyl-3-oxo-hexanoyl-ACPmalonyl-[acyl-carrier-protein] C-acyltransferase (decarboxylating) (3OAS4M3O6), EC 2.3.1.41
   2-methylbutanoyl-ACP,2-methylbutyryl-ACP + proton + Malonyl-[acyl-carrier protein] -> 4-methyl-3-oxo-hexanoyl-ACP + acyl carrier protein + Carbon dioxide  (cytosol)
   Genes: MQE_RS08930 and MQE_RS08935

28. 4-methyl-3-oxo-hexanoyl-ACPNADP+ oxidoreductase (3OAR4M6), EC 1.1.1.100
   4-methyl-3-oxo-hexanoyl-ACP + proton + Nicotinamide adenine dinucleotide phosphate - reduced <-> 4-methyl-3-hydroxy-hexanoyl-ACP + Nicotinamide adenine dinucleotide phosphate  (cytosol)
   Genes: MQE_RS10240

29. 4-methyl-3-hydroxy-hexanoyl-ACP hydro-lyase (3HAD4M6), EC 4.2.1.59
   4-methyl-3-hydroxy-hexanoyl-ACP -> 4-methyl-trans-hex-2-enoyl-ACP + Water  (cytosol)

30. 4-methyl-trans-hex-2-enoyl-ACPNAD+ oxidoreductase (A-specific) (EAR4M6x), EC 1.3.1.9
   4-methyl-trans-hex-2-enoyl-ACP + proton + Nicotinamide adenine dinucleotide - reduced -> 4-methyl-hexanoyl-ACP + Nicotinamide adenine dinucleotide  (cytosol)
   Genes: MQE_RS09065

31. 4-methyl-hexanoyl-ACPmalonyl-[acyl-carrier-protein] C-acyltransferase (decarboxylating) (3OAS4M6), EC 2.3.1.41
   4-methyl-hexanoyl-ACP + proton + Malonyl-[acyl-carrier protein] -> 6-methyl-3-oxo-octanoyl-ACP + acyl carrier protein + Carbon dioxide  (cytosol)
   Genes: MQE_RS08930 and MQE_RS08935

32. 6-methyl-3-oxo-octanoyl-ACPNADP+ oxidoreductase (3OAR6M8), EC 1.1.1.100
   6-methyl-3-oxo-octanoyl-ACP + proton + Nicotinamide adenine dinucleotide phosphate - reduced <-> 6-methyl-3-hydroxy-octanoyl-ACP + Nicotinamide adenine dinucleotide phosphate  (cytosol)
   Genes: MQE_RS10240

33. 6-methyl-3-hydroxy-octanoyl-ACP hydro-lyase (3HAD6M8), EC 4.2.1.59
   6-methyl-3-hydroxy-octanoyl-ACP -> 6-methyl-trans-oct-2-enoyl-ACP + Water  (cytosol)

34. 6-methyl-trans-oct-2-enoyl-ACPNAD+ oxidoreductase (A-specific) (EAR6M8x), EC 1.3.1.9
   6-methyl-trans-oct-2-enoyl-ACP + proton + Nicotinamide adenine dinucleotide - reduced -> 6-methyl-octanoyl-ACP + Nicotinamide adenine dinucleotide  (cytosol)
   Genes: MQE_RS09065

35. 6-methyl-octanoyl-ACPmalonyl-[acyl-carrier-protein] C-acyltransferase (decarboxylating) (3OAS6M8), EC 2.3.1.41
   6-methyl-octanoyl-ACP + proton + Malonyl-[acyl-carrier protein] -> 8-methyl-3-oxo-decanoyl-ACP + acyl carrier protein + Carbon dioxide  (cytosol)
   Genes: MQE_RS08930 and MQE_RS08935

36. 8-methyl-3-oxo-decanoyl-ACPNADP+ oxidoreductase (3OAR8M10), EC 1.1.1.100
   8-methyl-3-oxo-decanoyl-ACP + proton + Nicotinamide adenine dinucleotide phosphate - reduced <-> 8-methyl-3-hydroxy-decanoyl-ACP + Nicotinamide adenine dinucleotide phosphate  (cytosol)
   Genes: MQE_RS10240

37. 8-methyl-3-hydroxy-decanoyl-ACP hydro-lyase (3HAD8M10), EC 4.2.1.59
   8-methyl-3-hydroxy-decanoyl-ACP -> 8-methyl-trans-dec-2-enoyl-ACP + Water  (cytosol)

38. 8-methyl-trans-dec-2-enoyl-ACPNAD+ oxidoreductase (A-specific) (EAR8M10x), EC 1.3.1.9
   8-methyl-trans-dec-2-enoyl-ACP + proton + Nicotinamide adenine dinucleotide - reduced -> 8-methyl-decanoyl-ACP + Nicotinamide adenine dinucleotide  (cytosol)
   Genes: MQE_RS09065

39. 8-methyl-decanoyl-ACPmalonyl-[acyl-carrier-protein] C-acyltransferase (decarboxylating) (3OAS8M10), EC 2.3.1.41
   8-methyl-decanoyl-ACP + proton + Malonyl-[acyl-carrier protein] -> 10-methyl-3-oxo-dodecanoyl-ACP + acyl carrier protein + Carbon dioxide  (cytosol)
   Genes: MQE_RS08930 and MQE_RS08935

40. 10-methyl-3-oxo-dodecanoyl-ACPNADP+ oxidoreductase (3OAR10M12), EC 1.1.1.100
   10-methyl-3-oxo-dodecanoyl-ACP + proton + Nicotinamide adenine dinucleotide phosphate - reduced <-> 10-methyl-3-hydroxy-dodecanoyl-ACP + Nicotinamide adenine dinucleotide phosphate  (cytosol)
   Genes: MQE_RS10240

41. 10-methyl-3-hydroxy-dodecanoyl-ACP hydro-lyase (3HAD10M12), EC 4.2.1.59
   10-methyl-3-hydroxy-dodecanoyl-ACP -> 10-methyl-trans-dodec-2-enoyl-ACP + Water  (cytosol)

42. 10-methyl-trans-dodec-2-enoyl-ACPNAD+ oxidoreductase (A-specific) (EAR10M12x), EC 1.3.1.9
   10-methyl-trans-dodec-2-enoyl-ACP + proton + Nicotinamide adenine dinucleotide - reduced -> 10-methyl-dodecanoyl-ACP + Nicotinamide adenine dinucleotide  (cytosol)
   Genes: MQE_RS09065

43. 10-methyl-dodecanoyl-ACPmalonyl-[acyl-carrier-protein] C-acyltransferase (decarboxylating) (3OAS10M12), EC 2.3.1.41
   10-methyl-dodecanoyl-ACP + proton + Malonyl-[acyl-carrier protein] -> 12-methyl-3-oxo-tetra-decanoyl-ACP + acyl carrier protein + Carbon dioxide  (cytosol)
   Genes: MQE_RS08935 and MQE_RS08930

44. 12-methyl-3-oxo-tetra-decanoyl-ACPNADP+ oxidoreductase (3OAR12M14), EC 1.1.1.100
   12-methyl-3-oxo-tetra-decanoyl-ACP + proton + Nicotinamide adenine dinucleotide phosphate - reduced <-> 12-methyl-3-hydroxy-tetra-decanoyl-ACP + Nicotinamide adenine dinucleotide phosphate  (cytosol)
   Genes: MQE_RS10240

45. 12-methyl-3-hydroxy-tetra-decanoyl-ACP hydro-lyase (3HAD12M14), EC 4.2.1.59
   12-methyl-3-hydroxy-tetra-decanoyl-ACP -> 12-methyl-trans-tetra-dec-2-enoyl-ACP + Water  (cytosol)

46. 12-methyl-trans-tetra-dec-2-enoyl-ACPNAD+ oxidoreductase (A-specific) (EAR12M14x), EC 1.3.1.9
   12-methyl-trans-tetra-dec-2-enoyl-ACP + proton + Nicotinamide adenine dinucleotide - reduced -> 12-methyl-tetra-decanoyl-ACP + Nicotinamide adenine dinucleotide  (cytosol)
   Genes: MQE_RS09065

47. 12-methyl-tetra-decanoyl-ACPmalonyl-[acyl-carrier-protein] C-acyltransferase (decarboxylating) (3OAS12M14), EC 2.3.1.41
   12-methyl-tetra-decanoyl-ACP + proton + Malonyl-[acyl-carrier protein] -> 14-methyl-3-oxo-hexa-decanoyl-ACP + acyl carrier protein + Carbon dioxide  (cytosol)
   Genes: MQE_RS08930 and MQE_RS08935

48. 14-methyl-3-oxo-hexa-decanoyl-ACPNADP+ oxidoreductase (3OAR14M16), EC 1.1.1.100
   14-methyl-3-oxo-hexa-decanoyl-ACP + proton + Nicotinamide adenine dinucleotide phosphate - reduced <-> 14-methyl-3-hydroxy-hexa-decanoyl-ACP + Nicotinamide adenine dinucleotide phosphate  (cytosol)
   Genes: MQE_RS10240

49. 14-methyl-3-hydroxy-hexa-decanoyl-ACP hydro-lyase (3HAD14M16), EC 4.2.1.59
   14-methyl-3-hydroxy-hexa-decanoyl-ACP -> 14-methyl-trans-hexa-dec-2-enoyl-ACP + Water  (cytosol)

50. 14-methyl-trans-hexa-dec-2-enoyl-ACPNAD+ oxidoreductase (A-specific) (EAR14M16x), EC 1.3.1.9
   14-methyl-trans-hexa-dec-2-enoyl-ACP + proton + Nicotinamide adenine dinucleotide - reduced -> 14-methyl-hexa-decanoyl-ACP + Nicotinamide adenine dinucleotide  (cytosol)
   Genes: MQE_RS09065

51. acyl-CoA dehydrogenase (octanoyl-CoA), reversed (ACOAD3rev), EC 1.3.8.7, 1.3.8.8
   proton + Nicotinamide adenine dinucleotide - reduced + trans-Oct-2-enoyl-CoA -> Nicotinamide adenine dinucleotide + Octanoyl-CoA (n-C8:0CoA)  (cytosol)
   Genes: MQE_RS05190 or MQE_RS15625

52. acyl-CoA dehydrogenase (decanoyl-CoA), reversed (ACOAD4rev), EC 1.3.8.7, 1.3.8.8
   trans-Dec-2-enoyl-CoA + proton + Nicotinamide adenine dinucleotide - reduced -> Decanoyl-CoA (n-C10:0CoA) + Nicotinamide adenine dinucleotide  (cytosol)
   Genes: MQE_RS05190 or MQE_RS15625

53. acyl-CoA dehydrogenase (dodecanoyl-CoA), reversed (ACOAD5rev), EC 1.3.8.7, 1.3.8.8
   trans-Dodec-2-enoyl-CoA + proton + Nicotinamide adenine dinucleotide - reduced -> Dodecanoyl-CoA (n-C12:0CoA) + Nicotinamide adenine dinucleotide  (cytosol)
   Genes: MQE_RS05190 or MQE_RS15625

54. acyl-CoA dehydrogenase (tetradecanoyl-CoA), reversed (ACOAD6rev), EC 1.3.8.7, 1.3.8.8
   proton + Nicotinamide adenine dinucleotide - reduced + trans-Tetradec-2-enoyl-CoA -> Nicotinamide adenine dinucleotide + Tetradecanoyl-CoA (n-C14:0CoA)  (cytosol)
   Genes: MQE_RS05190 or MQE_RS15625

55. acyl-CoA dehydrogenase (hexadecanoyl-CoA), irreversible (ACOAD7i), EC 1.3.8.7, 1.3.8.8
   proton + trans-Hexadec-2-enoyl-CoA + Nicotinamide adenine dinucleotide - reduced -> Nicotinamide adenine dinucleotide + Palmitoyl-CoA (n-C16:0CoA)  (cytosol)
   Genes: MQE_RS15625 or MQE_RS05190

56. 10-methyl-trans-undec-2-enoyl-ACPNAD+ oxidoreductase (A-specific) (EAR10M11x), EC 1.3.1.9
   10-methyl-trans-undec-2-enoyl-ACP + proton + Nicotinamide adenine dinucleotide - reduced -> 10-methyl-undecanoyl-ACP + Nicotinamide adenine dinucleotide  (cytosol)
   Genes: MQE_RS09065

57. 10-methyl-undecanoyl-ACPmalonyl-[acyl-carrier-protein] C-acyltransferase (decarboxylating) (3OAS10M11), EC 2.3.1.41
   10-methyl-undecanoyl-ACP + proton + Malonyl-[acyl-carrier protein] -> 12-methyl-3-oxo-tridecanoyl-ACP + acyl carrier protein + Carbon dioxide  (cytosol)
   Genes: MQE_RS08930 and MQE_RS08935

58. 12-methyl-3-oxo-tridecanoyl-ACPNADP+ oxidoreductase (3OAR12M13), EC 1.1.1.100
   12-methyl-3-oxo-tridecanoyl-ACP + proton + Nicotinamide adenine dinucleotide phosphate - reduced <-> 12-methyl-3-hydroxy-tridecanoyl-ACP + Nicotinamide adenine dinucleotide phosphate  (cytosol)
   Genes: MQE_RS10240

59. 12-methyl-trans-tridec-2-enoyl-ACPNAD+ oxidoreductase (A-specific) (EAR12M13x), EC 1.3.1.9
   12-methyl-trans-tridec-2-enoyl-ACP + proton + Nicotinamide adenine dinucleotide - reduced -> 12-methyl-tridecanoyl-ACP + Nicotinamide adenine dinucleotide  (cytosol)
   Genes: MQE_RS09065

60. 12-methyl-tridecanoyl-ACPmalonyl-[acyl-carrier-protein] C-acyltransferase (decarboxylating) (3OAS12M13), EC 2.3.1.41
   12-methyl-tridecanoyl-ACP + proton + Malonyl-[acyl-carrier protein] -> 14-methyl-3-oxo-pentadecanoyl-ACP + acyl carrier protein + Carbon dioxide  (cytosol)
   Genes: MQE_RS08930 and MQE_RS08935

61. 14-methyl-3-oxo-pentadecanoyl-ACPNADP+ oxidoreductase (3OAR14M15), EC 1.1.1.100
   14-methyl-3-oxo-pentadecanoyl-ACP + proton + Nicotinamide adenine dinucleotide phosphate - reduced <-> 14-methyl-3-hydroxy-pentadecanoyl-ACP + Nicotinamide adenine dinucleotide phosphate  (cytosol)
   Genes: MQE_RS10240

62. 14-methyl-trans-pentadec-2-enoyl-ACPNAD+ oxidoreductase (A-specific) (EAR14M15x), EC 1.3.1.9
   14-methyl-trans-pentadec-2-enoyl-ACP + proton + Nicotinamide adenine dinucleotide - reduced -> 14-methyl-pentadecanoyl-ACP + Nicotinamide adenine dinucleotide  (cytosol)
   Genes: MQE_RS09065

63. 4-methyl-trans-pent-2-enoyl-ACPNAD+ oxidoreductase (A-specific) (EAR4M5x), EC 1.3.1.9
   4-methyl-trans-pent-2-enoyl-ACP + proton + Nicotinamide adenine dinucleotide - reduced -> 4-methyl-pentanoyl-ACP + Nicotinamide adenine dinucleotide  (cytosol)
   Genes: MQE_RS09065

64. 4-methyl-pentanoyl-ACPmalonyl-[acyl-carrier-protein] C-acyltransferase (decarboxylating) (3OAS4M5), EC 2.3.1.41
   4-methyl-pentanoyl-ACP + proton + Malonyl-[acyl-carrier protein] -> 6-methyl-3-oxo-heptanoyl-ACP + acyl carrier protein + Carbon dioxide  (cytosol)
   Genes: MQE_RS08935 and MQE_RS08930

65. 6-methyl-3-oxo-heptanoyl-ACPNADP+ oxidoreductase (3OAR6M7), EC 1.1.1.100
   6-methyl-3-oxo-heptanoyl-ACP + proton + Nicotinamide adenine dinucleotide phosphate - reduced <-> 6-methyl-3-hydroxy-heptanoyl-ACP + Nicotinamide adenine dinucleotide phosphate  (cytosol)
   Genes: MQE_RS10240

66. 6-methyl-trans-hept-2-enoyl-ACPNAD+ oxidoreductase (A-specific) (EAR6M7x), EC 1.3.1.9
   6-methyl-trans-hept-2-enoyl-ACP + proton + Nicotinamide adenine dinucleotide - reduced -> 6-methyl-heptanoyl-ACP + Nicotinamide adenine dinucleotide  (cytosol)
   Genes: MQE_RS09065

67. 6-methyl-heptanoyl-ACPmalonyl-[acyl-carrier-protein] C-acyltransferase (decarboxylating) (3OAS6M7), EC 2.3.1.41
   6-methyl-heptanoyl-ACP + proton + Malonyl-[acyl-carrier protein] -> 8-methyl-3-oxo-nonanoyl-ACP + acyl carrier protein + Carbon dioxide  (cytosol)
   Genes: MQE_RS08935 and MQE_RS08930

68. 8-methyl-3-oxo-nonanoyl-ACPNADP+ oxidoreductase (3OAR8M9), EC 1.1.1.100
   8-methyl-3-oxo-nonanoyl-ACP + proton + Nicotinamide adenine dinucleotide phosphate - reduced <-> 8-methyl-3-hydroxy-nonanoyl-ACP + Nicotinamide adenine dinucleotide phosphate  (cytosol)
   Genes: MQE_RS10240

69. 8-methyl-trans-non-2-enoyl-ACPNAD+ oxidoreductase (A-specific) (EAR8M9x), EC 1.3.1.9
   8-methyl-trans-non-2-enoyl-ACP + proton + Nicotinamide adenine dinucleotide - reduced -> 8-methyl-nonanoyl-ACP + Nicotinamide adenine dinucleotide  (cytosol)
   Genes: MQE_RS09065

70. 8-methyl-nonanoyl-ACPmalonyl-[acyl-carrier-protein] C-acyltransferase (decarboxylating) (3OAS8M9), EC 2.3.1.41
   8-methyl-nonanoyl-ACP + proton + Malonyl-[acyl-carrier protein] -> 10-methyl-3-oxo-undecanoyl-ACP + acyl carrier protein + Carbon dioxide  (cytosol)
   Genes: MQE_RS08935 and MQE_RS08930

71. 10-methyl-3-oxo-undecanoyl-ACPNADP+ oxidoreductase (3OAR10M11), EC 1.1.1.100
   10-methyl-3-oxo-undecanoyl-ACP + proton + Nicotinamide adenine dinucleotide phosphate - reduced <-> 10-methyl-3-hydroxy-undecanoyl-ACP + Nicotinamide adenine dinucleotide phosphate  (cytosol)
   Genes: MQE_RS10240

72. 2-Methylprop-2-enoyl-CoA (2-Methylbut-2-enoyl-CoA) (ECOAH9), EC 4.2.1.17
   2-methylcrotonoyl-CoA(4-) + Water <-> (2S,3S)-3-hydroxy-2-methylbutanoyl-CoA(4-)  (cytosol)
   Genes: MQE_RS05485

73. 3-hydroxyacyl-CoA dehydrogenase (2-Methylacetoacetyl-CoA) (HACD9), EC 1.1.1.35
   (2S,3S)-3-hydroxy-2-methylbutanoyl-CoA(4-) + Nicotinamide adenine dinucleotide <-> 2-methylacetoacetyl-CoA(4-) + proton + Nicotinamide adenine dinucleotide - reduced  (cytosol)
   Genes: MQE_RS05485 and (MQE_RS15950 or MQE_RS05485)

74. Fatty-Acid- Coenzyme A Ligase (Tetradecanoate) (FACOAL140i), EC 6.2.1.3
   ATP + Coenzyme A + tetradecanoate (n-C14:0) -> AMP + Diphosphate + Tetradecanoyl-CoA (n-C14:0CoA)  (cytosol)
   Genes: MQE_RS07210 or MQE_RS05495 or MQE_RS05210

75. C160 Fatty Acid Activation (FACOAL160i), EC 6.2.1.3
   ATP + Coenzyme A + Hexadecanoate (n-C16:0) -> AMP + Palmitoyl-CoA (n-C16:0CoA) + Diphosphate  (cytosol)
   Genes: MQE_RS05495 or MQE_RS05210 or MQE_RS07210

76. Fatty-Acid- Coenzyme A Ligase (Hexadecenoate) (FACOAL161)
   ATP + Coenzyme A + Hexadecenoate (n-C16:1) <-> AMP + Hexadecenoyl-CoA (n-C16:1CoA) + Diphosphate  (cytosol)
   Genes: MQE_RS05210 or MQE_RS05495 or MQE_RS07210

77. C180 Fatty Acid Activation (FACOAL180i), EC 6.2.1.3
   ATP + Coenzyme A + octadecanoate (n-C18:0) -> AMP + Diphosphate + Stearoyl-CoA (n-C18:0CoA)  (cytosol)
   Genes: MQE_RS05210 or MQE_RS05495 or MQE_RS07210

78. C181 Fatty Acid Activation (FACOAL181i), EC 6.2.1.3
   ATP + Coenzyme A + octadecenoate (n-C18:1) -> AMP + Octadecenoyl-CoA (n-C18:1CoA) + Diphosphate  (cytosol)
   Genes: MQE_RS07210 or MQE_RS05210 or MQE_RS05495

79. fatty-acid--CoA ligase (ANTEISO15) (FACOALAI15), EC 6.2.1.3
   ATP + Coenzyme A + Fatty acid (Anteiso-C15:0) <-> fa4coa,Anteiso-C15:0 CoA Anteisopentadecanoyl-CoA + AMP + Diphosphate  (cytosol)
   Genes: MQE_RS05210 or MQE_RS05495 or MQE_RS07210

80. fatty-acid--CoA ligase (ANTEISO17) (FACOALAI17), EC 6.2.1.3
   ATP + Coenzyme A + Fatty acid (Anteiso-C17:0) <-> fa12coa,Anteiso-C17:0 CoA Anteisoheptadecanoyl-CoA + AMP + Diphosphate  (cytosol)
   Genes: MQE_RS05210 or MQE_RS05495 or MQE_RS07210

81. fatty-acid--CoA ligase (ISO14) (FACOALI14), EC 6.2.1.3
   ATP + Coenzyme A + Fatty acid (Iso-C14:0) <-> AMP + fa1coa,Iso-C14:0 CoA Isotetradecanoyl-CoA + Diphosphate  (cytosol)
   Genes: MQE_RS07210 or MQE_RS05210 or MQE_RS05495

82. fatty-acid--CoA ligase (ISO15) (FACOALI15), EC 6.2.1.3
   ATP + Coenzyme A + Fatty acid (Iso-C15:0) <-> AMP + fa3coa,Iso-C15:0 CoA Isopentadecanoyl-CoA + Diphosphate  (cytosol)
   Genes: MQE_RS07210 or MQE_RS05210 or MQE_RS05495

83. fatty-acid--CoA ligase (ISO16) (FACOALI16), EC 6.2.1.3
   ATP + Coenzyme A + Fatty acid (iso-C16:0) <-> AMP + fa6coa,Iso-C16:0 CoA Isohexadecanoyl-CoA + Diphosphate  (cytosol)
   Genes: MQE_RS07210 or MQE_RS05210 or MQE_RS05495

84. fatty-acid--CoA ligase (ISO17) (FACOALI17), EC 6.2.1.3
   ATP + Coenzyme A + Fatty acid (Iso-C17:0) <-> AMP + fa11coa, Iso-C17:0 CoA Isoheptadecanoyl-CoA + Diphosphate  (cytosol)
   Genes: MQE_RS05210 or MQE_RS05495 or MQE_RS07210

85. 3-hydroxyacyl-CoA dehydrogenase (acetoacetyl-CoA) (HACD1), EC 1.1.1.35
   Acetoacetyl-CoA + proton + Nicotinamide adenine dinucleotide - reduced <-> (S)-3-hydroxybutanoyl-CoA(4-) + Nicotinamide adenine dinucleotide  (cytosol)
   Genes: (MQE_RS05485 or MQE_RS15950) and MQE_RS05485

86. 3-hydroxyacyl-CoA dehydrogenase (3-oxohexanoyl-CoA) (HACD2), EC 1.1.1.35
   3-Oxohexanoyl-CoA + proton + Nicotinamide adenine dinucleotide - reduced <-> (S)-3-Hydroxyhexanoyl-CoA + Nicotinamide adenine dinucleotide  (cytosol)
   Genes: (MQE_RS05485 or MQE_RS15950) and MQE_RS05485

87. 3-hydroxyacyl-CoA dehydrogenase (3-oxooctanoyl-CoA) (HACD3), EC 1.1.1.35
   3-Oxooctanoyl-CoA + proton + Nicotinamide adenine dinucleotide - reduced <-> (S)-3-Hydroxyoctanoyl-CoA + Nicotinamide adenine dinucleotide  (cytosol)
   Genes: MQE_RS05485 and (MQE_RS15950 or MQE_RS05485)

88. 3-hydroxyacyl-CoA dehydrogenase (3-oxodecanoyl-CoA) (HACD4), EC 1.1.1.35
   3-Oxodecanoyl-CoA + proton + Nicotinamide adenine dinucleotide - reduced <-> (S)-3-Hydroxydecanoyl-CoA + Nicotinamide adenine dinucleotide  (cytosol)
   Genes: MQE_RS05485 and (MQE_RS15950 or MQE_RS05485)

89. 3-hydroxyacyl-CoA dehydrogenase (3-oxododecanoyl-CoA) (HACD5), EC 1.1.1.35
   3-Oxododecanoyl-CoA + proton + Nicotinamide adenine dinucleotide - reduced <-> (S)-3-Hydroxydodecanoyl-CoA + Nicotinamide adenine dinucleotide  (cytosol)
   Genes: (MQE_RS15950 or MQE_RS05485) and MQE_RS05485

90. 3-hydroxyacyl-CoA dehydrogenase (3-oxotetradecanoyl-CoA) (HACD6), EC 1.1.1.35
   3-Oxotetradecanoyl-CoA + proton + Nicotinamide adenine dinucleotide - reduced <-> (S)-3-Hydroxytetradecanoyl-CoA + Nicotinamide adenine dinucleotide  (cytosol)
   Genes: (MQE_RS05485 or MQE_RS15950) and MQE_RS05485

91. 3-hydroxyacyl-CoA dehydrogenase (3-oxohexadecanoyl-CoA) (HACD7), EC 1.1.1.35
   3-oxopalmitoyl-CoA(4-) + proton + Nicotinamide adenine dinucleotide - reduced <-> (S)-3-Hydroxyhexadecanoyl-CoA + Nicotinamide adenine dinucleotide  (cytosol)
   Genes: (MQE_RS15950 or MQE_RS05485) and MQE_RS05485

92. 3-hydroxyadipyl-CoA dehydrogenase (NADH) (HADPCOADH3), EC 1.1.1.35
   (3S)-3-Hydroxyadipyl-CoA + Nicotinamide adenine dinucleotide -> proton + Nicotinamide adenine dinucleotide - reduced + 3-Oxoadipyl-CoA  (cytosol)
   Genes: MQE_RS05485 and (MQE_RS05485 or MQE_RS15950)

93. beta-ketoacyl-ACP synthase (KAS14), EC 2.3.1.41
   Acetyl-ACP + proton + Malonyl-[acyl-carrier protein] -> acyl carrier protein + Acetoacetyl-ACP + Carbon dioxide  (cytosol)
   Genes: MQE_RS08930 and MQE_RS08935

94. 3-oxoacyl-[acyl-carrier-protein] reductase (n-C4:0) (3OAR40), EC 1.1.1.100
   Acetoacetyl-ACP + proton + Nicotinamide adenine dinucleotide phosphate - reduced <-> (3R)-3-Hydroxyacyl-[acyl-carrier protein] + Nicotinamide adenine dinucleotide phosphate  (cytosol)
   Genes: MQE_RS10240

95. 3-hydroxyacyl-[acyl-carrier-protein] dehydratase (n-C4:0) (3HAD40), EC 4.2.1.59
   (3R)-3-Hydroxyacyl-[acyl-carrier protein] -> But-2-enoyl-[acyl-carrier protein] + Water  (cytosol)

96. enoyl-[acyl-carrier-protein] reductase (NADH) (n-C4:0) (EAR40x), EC 1.3.1.9
   But-2-enoyl-[acyl-carrier protein] + proton + Nicotinamide adenine dinucleotide - reduced -> Butyryl-ACP (n-C4:0ACP) + Nicotinamide adenine dinucleotide  (cytosol)
   Genes: MQE_RS09065

97. 3-oxoacyl-[acyl-carrier-protein] synthase (n-C6:0) (3OAS60), EC 2.3.1.41
   Butyryl-ACP (n-C4:0ACP) + proton + Malonyl-[acyl-carrier protein] -> 3-Oxohexanoyl-[acyl-carrier protein] + acyl carrier protein + Carbon dioxide  (cytosol)
   Genes: MQE_RS08935 and MQE_RS08930

98. 3-oxoacyl-[acyl-carrier-protein] reductase (n-C6:0) (3OAR60), EC 1.1.1.100
   3-Oxohexanoyl-[acyl-carrier protein] + proton + Nicotinamide adenine dinucleotide phosphate - reduced <-> (R)-3-Hydroxyhexanoyl-[acyl-carrier protein] + Nicotinamide adenine dinucleotide phosphate  (cytosol)
   Genes: MQE_RS10240

99. 3-hydroxyacyl-[acyl-carrier-protein] dehydratase (n-C6:0) (3HAD60), EC 4.2.1.59
   (R)-3-Hydroxyhexanoyl-[acyl-carrier protein] -> Water + trans-Hex-2-enoyl-[acyl-carrier protein]  (cytosol)

100. enoyl-[acyl-carrier-protein] reductase (NADH) (n-C6:0) (EAR60x), EC 1.3.1.9
   proton + Nicotinamide adenine dinucleotide - reduced + trans-Hex-2-enoyl-[acyl-carrier protein] -> Hexanoyl-ACP (n-C6:0ACP) + Nicotinamide adenine dinucleotide  (cytosol)
   Genes: MQE_RS09065

101. 3-oxoacyl-[acyl-carrier-protein] synthase (n-C8:0) (3OAS80), EC 2.3.1.41
   proton + Hexanoyl-ACP (n-C6:0ACP) + Malonyl-[acyl-carrier protein] -> 3-Oxooctanoyl-[acyl-carrier protein] + acyl carrier protein + Carbon dioxide  (cytosol)
   Genes: MQE_RS08935 and MQE_RS08930

102. 3-oxoacyl-[acyl-carrier-protein] reductase (n-C8:0) (3OAR80), EC 1.1.1.100
   3-Oxooctanoyl-[acyl-carrier protein] + proton + Nicotinamide adenine dinucleotide phosphate - reduced <-> (R)-3-Hydroxyoctanoyl-[acyl-carrier protein] + Nicotinamide adenine dinucleotide phosphate  (cytosol)
   Genes: MQE_RS10240

103. 3-hydroxyacyl-[acyl-carrier-protein] dehydratase (n-C8:0) (3HAD80), EC 4.2.1.59
   (R)-3-Hydroxyoctanoyl-[acyl-carrier protein] -> Water + trans-Oct-2-enoyl-[acyl-carrier protein]  (cytosol)

104. enoyl-[acyl-carrier-protein] reductase (NADH) (n-C8:0) (EAR80x), EC 1.3.1.9
   proton + Nicotinamide adenine dinucleotide - reduced + trans-Oct-2-enoyl-[acyl-carrier protein] -> Nicotinamide adenine dinucleotide + Octanoyl-ACP (n-C8:0ACP)  (cytosol)
   Genes: MQE_RS09065

105. 3-oxoacyl-[acyl-carrier-protein] synthase (n-C10:0) (3OAS100), EC 2.3.1.41
   proton + Malonyl-[acyl-carrier protein] + Octanoyl-ACP (n-C8:0ACP) -> 3-Oxodecanoyl-[acyl-carrier protein] + acyl carrier protein + Carbon dioxide  (cytosol)
   Genes: MQE_RS08935 and MQE_RS08930

106. 3-oxoacyl-[acyl-carrier-protein] reductase (n-C10:0) (3OAR100), EC 1.1.1.100
   3-Oxodecanoyl-[acyl-carrier protein] + proton + Nicotinamide adenine dinucleotide phosphate - reduced <-> (R)-3-Hydroxydecanoyl-[acyl-carrier protein] + Nicotinamide adenine dinucleotide phosphate  (cytosol)
   Genes: MQE_RS10240

107. 3-hydroxyacyl-[acyl-carrier-protein] dehydratase (n-C10:0) (3HAD100), EC 4.2.1.59
   (R)-3-Hydroxydecanoyl-[acyl-carrier protein] -> Water + trans-Dec-2-enoyl-[acyl-carrier protein]  (cytosol)

108. enoyl-[acyl-carrier-protein] reductase (NADH) (n-C10:0) (EAR100x), EC 1.3.1.9
   proton + Nicotinamide adenine dinucleotide - reduced + trans-Dec-2-enoyl-[acyl-carrier protein] -> Decanoyl-ACP (n-C10:0ACP) + Nicotinamide adenine dinucleotide  (cytosol)
   Genes: MQE_RS09065

109. 3-oxoacyl-[acyl-carrier-protein] synthase (n-C12:0) (3OAS120), EC 2.3.1.41
   Decanoyl-ACP (n-C10:0ACP) + proton + Malonyl-[acyl-carrier protein] -> 3-Oxododecanoyl-[acyl-carrier protein] + acyl carrier protein + Carbon dioxide  (cytosol)
   Genes: MQE_RS08935 and MQE_RS08930

110. 3-oxoacyl-[acyl-carrier-protein] reductase (n-C12:0) (3OAR120), EC 1.1.1.100
   3-Oxododecanoyl-[acyl-carrier protein] + proton + Nicotinamide adenine dinucleotide phosphate - reduced <-> (R)-3-Hydroxydodecanoyl-[acyl-carrier protein] + Nicotinamide adenine dinucleotide phosphate  (cytosol)
   Genes: MQE_RS10240

111. 3-hydroxyacyl-[acyl-carrier-protein] dehydratase (n-C12:0) (3HAD120), EC 4.2.1.59
   (R)-3-Hydroxydodecanoyl-[acyl-carrier protein] -> Water + trans-Dodec-2-enoyl-[acyl-carrier protein]  (cytosol)

112. enoyl-[acyl-carrier-protein] reductase (NADH) (n-C12:0) (EAR120x), EC 1.3.1.9
   proton + Nicotinamide adenine dinucleotide - reduced + trans-Dodec-2-enoyl-[acyl-carrier protein] -> Dodecanoyl-ACP (n-C12:0ACP) + Nicotinamide adenine dinucleotide  (cytosol)
   Genes: MQE_RS09065

113. 3-oxoacyl-[acyl-carrier-protein] synthase (n-C14:0) (3OAS140), EC 2.3.1.41
   Dodecanoyl-ACP (n-C12:0ACP) + proton + Malonyl-[acyl-carrier protein] -> 3-Oxotetradecanoyl-[acyl-carrier protein] + acyl carrier protein + Carbon dioxide  (cytosol)
   Genes: MQE_RS08930 and MQE_RS08935

114. 3-oxoacyl-[acyl-carrier-protein] reductase (n-C14:0) (3OAR140), EC 1.1.1.100
   3-Oxotetradecanoyl-[acyl-carrier protein] + proton + Nicotinamide adenine dinucleotide phosphate - reduced <-> (R)-3-Hydroxytetradecanoyl-[acyl-carrier protein] + Nicotinamide adenine dinucleotide phosphate  (cytosol)
   Genes: MQE_RS10240

115. 3-hydroxyacyl-[acyl-carrier-protein] dehydratase (n-C14:0) (3HAD140), EC 4.2.1.59
   (R)-3-Hydroxytetradecanoyl-[acyl-carrier protein] -> Water + trans-Tetradec-2-enoyl-[acyl-carrier protein]  (cytosol)

116. enoyl-[acyl-carrier-protein] reductase (NADH) (n-C14:0) (EAR140x), EC 1.3.1.9
   proton + Nicotinamide adenine dinucleotide - reduced + trans-Tetradec-2-enoyl-[acyl-carrier protein] -> Myristoyl-ACP (n-C14:0ACP) + Nicotinamide adenine dinucleotide  (cytosol)
   Genes: MQE_RS09065

117. 3-oxoacyl-[acyl-carrier-protein] synthase (n-C16:0) (3OAS160), EC 2.3.1.41
   proton + Malonyl-[acyl-carrier protein] + Myristoyl-ACP (n-C14:0ACP) -> 3-Oxohexadecanoyl-[acyl-carrier protein] + acyl carrier protein + Carbon dioxide  (cytosol)
   Genes: MQE_RS08930 and MQE_RS08935

118. 3-oxoacyl-[acyl-carrier-protein] reductase (n-C16:0) (3OAR160), EC 1.1.1.100
   3-Oxohexadecanoyl-[acyl-carrier protein] + proton + Nicotinamide adenine dinucleotide phosphate - reduced <-> R-3-hydroxypalmitoyl-[acyl-carrier protein] + Nicotinamide adenine dinucleotide phosphate  (cytosol)
   Genes: MQE_RS10240

119. 3-hydroxyacyl-[acyl-carrier-protein] dehydratase (n-C16:0) (3HAD160), EC 4.2.1.59
   R-3-hydroxypalmitoyl-[acyl-carrier protein] -> Water + trans-Hexadec-2-enoyl-[acyl-carrier protein]  (cytosol)

120. enoyl-[acyl-carrier-protein] reductase (NADH) (n-C16:0) (EAR160x), EC 1.3.1.9
   proton + Nicotinamide adenine dinucleotide - reduced + trans-Hexadec-2-enoyl-[acyl-carrier protein] -> Nicotinamide adenine dinucleotide + Palmitoyl-ACP (n-C16:0ACP)  (cytosol)
   Genes: MQE_RS09065

121. 3-oxoacyl-[acyl-carrier-protein] synthase (n-C18:0) (3OAS180), EC 2.3.1.41
   proton + Malonyl-[acyl-carrier protein] + Palmitoyl-ACP (n-C16:0ACP) -> 3-Oxooctadecanoyl-[acyl-carrier protein] + acyl carrier protein + Carbon dioxide  (cytosol)
   Genes: MQE_RS08935 and MQE_RS08930

122. 3-oxoacyl-[acyl-carrier-protein] reductase (n-C18:0) (3OAR180), EC 1.1.1.100
   3-Oxooctadecanoyl-[acyl-carrier protein] + proton + Nicotinamide adenine dinucleotide phosphate - reduced <-> (R)-3-Hydroxyoctadecanoyl-[acyl-carrier protein] + Nicotinamide adenine dinucleotide phosphate  (cytosol)
   Genes: MQE_RS10240

123. 3-hydroxyacyl-[acyl-carrier-protein] dehydratase (n-C18:0) (3HAD180), EC 4.2.1.59
   (R)-3-Hydroxyoctadecanoyl-[acyl-carrier protein] -> Water + trans-octadec-2-enoyl-[acyl-carrier protein]  (cytosol)

124. enoyl-[acyl-carrier-protein] reductase (NADH) (n-C18:0) (EAR180x), EC 1.3.1.9
   proton + Nicotinamide adenine dinucleotide - reduced + trans-octadec-2-enoyl-[acyl-carrier protein] -> Nicotinamide adenine dinucleotide + Octadecanoyl-ACP (n-C18:0ACP)  (cytosol)
   Genes: MQE_RS09065

Genes: MQE_RS10240, MQE_RS08935, MQE_RS08930, MQE_RS05190, MQE_RS15625, MQE_RS09065, MQE_RS05485, MQE_RS07210, MQE_RS05495, MQE_RS05210, MQE_RS15950